Biosynthesis of nucleotide sugars - Teredinibacter turnerae
KEGG pathway ttu01250
Organism: Teredinibacter turnerae (Prokaryotes > Bacteria > other Gammaproteobacteria > Teredinibacter)
Projected from a reference pathway through KEGG orthologs, so not all of it need apply to this organism.
Class: Pathway map

## UDP-MurNAc biosynthesis, Fru-6P => UDP-MurNAc (module M00995, complete in this genome)
Step 1: D-Fructose 6-phosphate => D-Glucosamine 6-phosphate. L-Glutamine + D-Fructose 6-phosphate <=> L-Glutamate + D-Glucosamine 6-phosphate (R00768, EC 2.6.1.16). Catalysed by glutamine---fructose-6-phosphate transaminase (isomerizing): TERTU_0815, glmS (TERTU_4354).
Step 2: D-Glucosamine 6-phosphate => alpha-D-Glucosamine 1-phosphate. alpha-D-Glucosamine 1-phosphate <=> D-Glucosamine 6-phosphate (R02060, EC 5.4.2.10). Catalysed by phosphoglucosamine mutase: glmM (TERTU_3262).
Step 3: alpha-D-Glucosamine 1-phosphate => N-Acetyl-alpha-D-glucosamine 1-phosphate. Acetyl-CoA + alpha-D-Glucosamine 1-phosphate <=> CoA + N-Acetyl-alpha-D-glucosamine 1-phosphate (R05332, EC 2.3.1.157). Catalysed by bifunctional UDP-N-acetylglucosamine pyrophosphorylase / glucosamine-1-phosphate N-acetyltransferase: glmU (TERTU_4348).
Step 4: N-Acetyl-alpha-D-glucosamine 1-phosphate => UDP-N-acetyl-alpha-D-glucosamine. UTP + N-Acetyl-alpha-D-glucosamine 1-phosphate <=> Diphosphate + UDP-N-acetyl-alpha-D-glucosamine (R00416, EC 2.7.7.23). Catalysed by bifunctional UDP-N-acetylglucosamine pyrophosphorylase / glucosamine-1-phosphate N-acetyltransferase: glmU.
Step 5: UDP-N-acetyl-alpha-D-glucosamine => UDP-N-acetyl-3-(1-carboxyvinyl)-D-glucosamine. Phosphoenolpyruvate + UDP-N-acetyl-alpha-D-glucosamine <=> UDP-N-acetyl-3-(1-carboxyvinyl)-D-glucosamine + Orthophosphate (R00660, EC 2.5.1.7). Catalysed by UDP-N-acetylglucosamine 1-carboxyvinyltransferase: murA (TERTU_3811).
Step 6: UDP-N-acetyl-3-(1-carboxyvinyl)-D-glucosamine => UDP-N-acetylmuramate. UDP-N-acetylmuramate + NAD+ <=> UDP-N-acetyl-3-(1-carboxyvinyl)-D-glucosamine + NADH + H+ (R03191, EC 1.3.1.98). Catalysed by UDP-N-acetylmuramate dehydrogenase: murB (TERTU_2461). Alternatively: UDP-N-acetylmuramate + NADP+ <=> UDP-N-acetyl-3-(1-carboxyvinyl)-D-glucosamine + NADPH + H+ (R03192, EC 1.3.1.98). Catalysed by UDP-N-acetylmuramate dehydrogenase: murB.

## CMP-KDO biosynthesis, ribulose-5P => CMP-KDO (module M00063, complete in this genome)
Step 1: D-Ribulose 5-phosphate => D-Arabinose 5-phosphate. D-Arabinose 5-phosphate <=> D-Ribulose 5-phosphate (R01530, EC 5.3.1.13). Catalysed by arabinose-5-phosphate isomerase: TERTU_3816.
Step 2: D-Arabinose 5-phosphate => 3-Deoxy-D-manno-octulosonate 8-phosphate. 3-Deoxy-D-manno-octulosonate 8-phosphate + Orthophosphate <=> Phosphoenolpyruvate + D-Arabinose 5-phosphate + H2O (R03254, EC 2.5.1.55). Catalysed by 2-dehydro-3-deoxyphosphooctonate aldolase (KDO 8-P synthase): kdsA (TERTU_2850).
Step 3: 3-Deoxy-D-manno-octulosonate 8-phosphate => 3-Deoxy-D-manno-octulosonate. 3-Deoxy-D-manno-octulosonate 8-phosphate + H2O <=> 3-Deoxy-D-manno-octulosonate + Orthophosphate (R03350, EC 3.1.3.45). Catalysed by 3-deoxy-D-manno-octulosonate 8-phosphate phosphatase (KDO 8-P phosphatase): TERTU_3817.
Step 4: 3-Deoxy-D-manno-octulosonate => CMP-3-deoxy-D-manno-octulosonate. CTP + 3-Deoxy-D-manno-octulosonate <=> Diphosphate + CMP-3-deoxy-D-manno-octulosonate (R03351, EC 2.7.7.38). Catalysed by 3-deoxy-manno-octulosonate cytidylyltransferase (CMP-KDO synthetase): kdsB (TERTU_2463).

## dTDP-L-Rha biosynthesis, Glc-1P => dTDP-L-Rha (module M00793, complete in this genome)
Step 1: D-Glucose 1-phosphate => dTDP-glucose. dTTP + D-Glucose 1-phosphate <=> Diphosphate + dTDP-glucose (R02328, EC 2.7.7.24). Catalysed by glucose-1-phosphate thymidylyltransferase: rfbA (TERTU_4331).
Step 2: dTDP-glucose => dTDP-4-oxo-6-deoxy-D-glucose. dTDP-glucose <=> dTDP-4-oxo-6-deoxy-D-glucose + H2O (R06513, EC 4.2.1.46). Catalysed by dTDP-glucose 4,6-dehydratase: rfbB (TERTU_4328).
Step 3: dTDP-4-oxo-6-deoxy-D-glucose <=> dTDP-4-dehydro-beta-L-rhamnose (R06514, EC 5.1.3.13). Catalysed by dTDP-4-dehydrorhamnose 3,5-epimerase: rfbC (TERTU_4330).
Step 4: dTDP-4-dehydro-beta-L-rhamnose => dTDP-L-rhamnose. dTDP-L-rhamnose + NADP+ <=> dTDP-4-dehydro-beta-L-rhamnose + NADPH + H+ (R02777, EC 1.1.1.133). Catalysed by dTDP-4-dehydrorhamnose reductase: rfbD (TERTU_4329).

## UDP-MurNAc biosynthesis, anhMurNAc => UDP-MurNAc (module M00996, complete in this genome)
Step 1: 1,6-Anhydro-N-acetyl-beta-muramate => N-Acetylmuramic acid 6-phosphate. ATP + 1,6-Anhydro-N-acetyl-beta-muramate + H2O <=> ADP + N-Acetylmuramic acid 6-phosphate (R12755, EC 2.7.1.170). Catalysed by anhydro-N-acetylmuramic acid kinase: anmK (TERTU_0682).
Step 2: N-Acetylmuramic acid 6-phosphate => N-Acetylmuramate. N-Acetylmuramic acid 6-phosphate + H2O <=> N-Acetylmuramate + Orthophosphate (R11785, EC 3.1.3.105). Catalysed by N-acetyl-D-muramate 6-phosphate phosphatase: gph (TERTU_1379).
Step 3: N-Acetylmuramate => N-Acetylmuramic acid alpha-1-phosphate. N-Acetylmuramate + ATP <=> N-Acetylmuramic acid alpha-1-phosphate + ADP (R11024, EC 2.7.1.221). Catalysed by N-acetylmuramate 1-kinase: TERTU_3141.
Step 4: N-Acetylmuramic acid alpha-1-phosphate => UDP-N-acetylmuramate. N-Acetylmuramic acid alpha-1-phosphate + UTP <=> UDP-N-acetylmuramate + Diphosphate (R11025, EC 2.7.7.99). Catalysed by N-acetyl-alpha-D-muramate 1-phosphate uridylyltransferase: TERTU_3139.

## UDP-Glc biosynthesis, Glc => UDP-Glc (module M00549, complete in this genome)
Step 1: alpha-D-Glucose => alpha-D-Glucose 6-phosphate. ATP + alpha-D-Glucose <=> ADP + alpha-D-Glucose 6-phosphate (R01786, EC 2.7.1.2). Catalysed by glucokinase: glk (TERTU_2931).
Step 2: alpha-D-Glucose 6-phosphate => D-Glucose 1-phosphate. D-Glucose 1-phosphate <=> alpha-D-Glucose 6-phosphate (R00959, EC 5.4.2.2). Catalysed by phosphoglucomutase: pgm (TERTU_3413); phosphomannomutase / phosphoglucomutase: TERTU_0186.
Step 3: D-Glucose 1-phosphate => UDP-glucose. UTP + D-Glucose 1-phosphate <=> Diphosphate + UDP-glucose (R00289, EC 2.7.7.9). Catalysed by UTP--glucose-1-phosphate uridylyltransferase: galU (TERTU_0949).

## GDP-Man biosynthesis, Fru-6P => GDP-Man (module M01000, complete in this genome)
Step 1: D-Fructose 6-phosphate <=> D-Mannose 6-phosphate. D-Mannose 6-phosphate <=> D-Fructose 6-phosphate (R00772, EC 5.3.1.8). Catalysed by mannose-6-phosphate isomerase: manA (TERTU_3393).
Step 2: D-Mannose 6-phosphate <=> D-Mannose 1-phosphate (R01818, EC 5.4.2.8). Catalysed by phosphomannomutase: TERTU_0950; phosphomannomutase / phosphoglucomutase: TERTU_0186.
Step 3: D-Mannose 1-phosphate => GDP-mannose. GTP + D-Mannose 1-phosphate <=> Diphosphate + GDP-mannose (R00885, EC 2.7.7.13). Catalysed by mannose-1-phosphate guanylyltransferase: TERTU_1400.

## UDP-Gal biosynthesis, Gal => UDP-Gal (module M00554, complete in this genome)
Step 1: alpha-D-Galactose => alpha-D-Galactose 1-phosphate. ATP + alpha-D-Galactose <=> ADP + alpha-D-Galactose 1-phosphate (R01092, EC 2.7.1.6). Catalysed by galactokinase: galK (TERTU_2307).
Step 2: alpha-D-Galactose 1-phosphate => UDP-alpha-D-galactose. UDP-glucose + alpha-D-Galactose 1-phosphate <=> D-Glucose 1-phosphate + UDP-alpha-D-galactose (R00955, EC 2.7.7.12). Catalysed by UDPglucose--hexose-1-phosphate uridylyltransferase: galT (TERTU_2306).

## UDP-GlcA/GalA biosynthesis, UDP-Glc => UDP-GlcA => UDP-GalA (module M00999, complete in this genome)
Step 1: UDP-glucose => UDP-glucuronate. UDP-glucose + H2O + 2 NAD+ <=> UDP-glucuronate + 2 NADH + 2 H+ (R00286, EC 1.1.1.22). Catalysed by UDPglucose 6-dehydrogenase: TERTU_1418.
Step 2: UDP-glucuronate <=> UDP-D-galacturonate (R01385, EC 5.1.3.6). Catalysed by UDP-glucuronate 4-epimerase: TERTU_1413.

## Further reactions
- Sedoheptulose 7-phosphate <=> D-glycero-beta-D-manno-Heptose 7-phosphate (R05645, EC 5.3.1.28). Catalysed by D-sedoheptulose 7-phosphate isomerase: gmhA (TERTU_3667).
- Sedoheptulose 7-phosphate <=> D-glycero-alpha-D-manno-Heptose 7-phosphate (R09769, EC 5.3.1.28). Catalysed by D-sedoheptulose 7-phosphate isomerase: gmhA.
- 2,4-Diacetamido-2,4,6-trideoxy-D-mannopyranose => N,N'-Diacetyllegionaminate. 2,4-Diacetamido-2,4,6-trideoxy-D-mannopyranose + Phosphoenolpyruvate + H2O <=> N,N'-Diacetyllegionaminate + Orthophosphate (R10304, EC 2.5.1.101). Catalysed by N,N'-diacetyllegionaminate synthase: TERTU_1310.
- UDP-N-acetyl-alpha-D-glucosamine <=> UDP-N-acetyl-D-mannosamine (R00420, EC 5.1.3.14). Catalysed by UDP-N-acetylglucosamine 2-epimerase (non-hydrolysing): TERTU_1309.
- UDP-glucose <=> UDP-alpha-D-galactose (R00291, EC 5.1.3.2). Catalysed by UDP-glucose 4-epimerase: galE (TERTU_3148).
- D-Glucose 1-phosphate => ADP-glucose. ATP + D-Glucose 1-phosphate <=> Diphosphate + ADP-glucose (R00948, EC 2.7.7.27). Catalysed by glucose-1-phosphate adenylyltransferase: glgC (TERTU_0939).
- alpha-D-Glucose 6-phosphate <=> D-Fructose 6-phosphate (R13199, EC 5.3.1.9). Catalysed by glucose-6-phosphate isomerase: pgi (TERTU_0957).
- N-Acetyl-D-glucosamine => N-Acetyl-alpha-D-glucosamine 1-phosphate. N-Acetyl-D-glucosamine + ATP <=> N-Acetyl-alpha-D-glucosamine 1-phosphate + ADP (R08968, EC 2.7.1.162, 2.7.1.-). Catalysed by N-acetylmuramate 1-kinase: TERTU_3141.
- D-Fructose => D-Fructose 6-phosphate. ATP + D-Fructose <=> ADP + D-Fructose 6-phosphate (R00760, EC 2.7.1.4). Catalysed by fructokinase: TERTU_2924, TERTU_3342.

## Modules complete in this genome
- CMP-KDO biosynthesis, ribulose-5P => CMP-KDO (M00063)
- UDP-Glc biosynthesis, Glc => UDP-Glc (M00549)
- UDP-Gal biosynthesis, Gal => UDP-Gal (M00554)
- dTDP-L-Rha biosynthesis, Glc-1P => dTDP-L-Rha (M00793)
- UDP-GlcNAc biosynthesis, prokaryotes, Fru-6P => UDP-GlcNAc (M00909)
- UDP-MurNAc biosynthesis, Fru-6P => UDP-MurNAc (M00995)
- UDP-GlcA/GalA biosynthesis, UDP-Glc => UDP-GlcA => UDP-GalA (M00999)
- UDP-MurNAc biosynthesis, anhMurNAc => UDP-MurNAc (M00996)
- GDP-Man biosynthesis, Fru-6P => GDP-Man (M01000)
